KB18 (AGStecher/OMM12-Resource): acetylene degradation
Organism: Acutalibacter muris
20 reactions and 4 genes.

1. ATP:acetate phosphotransferase, EC 2.7.2.1
   ATP + Acetate <=> ADP + Acetylphosphate  (cytosol)
   Genes: QQR28960_1

2. Ethanol:NAD+ oxidoreductase, EC 1.1.1.1
   NAD + Ethanol <=> H+ + NADH + Acetaldehyde  (cytosol)
   Genes: QQR29307_1

3. acetaldehyde:NAD+ oxidoreductase (CoA-acetylating), EC 1.2.1.10
   NAD + CoA + Acetaldehyde <=> H+ + NADH + Acetyl-CoA  (cytosol)
   Genes: QQR29307_1

4. Glycerol:NAD+ oxidoreductase, EC 1.1.1.1
   NAD + Glycerol <=> H+ + NADH + D-Glyceraldehyde  (cytosol)
   Genes: QQR29307_1 or QQR29447_1 or QQR31850_1

5. butanal:NAD+ oxidoreductase (CoA-acylating), EC 1.2.1.57
   NAD + CoA + Butanal <=> H+ + NADH + Butyryl-CoA  (cytosol)
   Genes: QQR29307_1

6. Retinol:NAD+ oxidoreductase, EC 1.1.1.1
   NAD + Retinol <=> H+ + NADH + Retinal  (cytosol)
   Genes: QQR29307_1

7. Propane-1,3-diol:NAD+ 1-oxidoreductase, EC 1.1.1.1
   H+ + NADH + Propanal <=> NAD + Optal  (cytosol)
   Genes: QQR29307_1

8. Phenylethylalcohol:NAD+ oxidoreductase, EC 1.1.1.1
   NAD + 2-phenylethanol <=> H+ + NADH + alpha-Tolualdehyde  (cytosol)
   Genes: QQR29307_1

9. 4-Hydroxyphenylethanol:NAD+ oxidoreductase, EC 1.1.1.1
   NAD + Tyrosol <=> H+ + NADH + 4-Hydroxyphenylacetaldehyde  (cytosol)
   Genes: QQR29307_1

10. rxn03282, EC 1.1.1.1
   NAD + 5beta-Cholestane-3alpha,7alpha,26-triol <=> H+ + NADH + 3alpha,7alpha-Dihydroxy-5beta-cholestan-26-al  (cytosol)
   Genes: QQR29307_1

11. 3,4-Dihydroxyphenylethyleneglycol:NAD+ oxidoreductase, EC 1.1.1.1
   NAD + 3,4-Dihydroxyphenylethyleneglycol <=> H+ + NADH + 3,4-Dihydroxymandelaldehyde  (cytosol)
   Genes: QQR29307_1

12. 3-Methylbutanol:NAD(P) oxidoreductase, EC 1.1.1.1
   NAD + Isoamyl alcohol <=> H+ + NADH + 3-Methylbutanal  (cytosol)
   Genes: QQR29307_1

13. 1-hydroxymethylnaphthalene:NAD+ oxidoreductase, EC 1.1.1.1
   NAD + 1-Naphthalenemethanol <=> H+ + NADH + 1-Naphthaldehyde  (cytosol)
   Genes: QQR29307_1

14. (2-naphthyl)methanol:NAD+ oxidoreductase, EC 1.1.1.1
   NAD + (2-Naphthyl)methanol <=> H+ + NADH + 2-Naphthaldehyde  (cytosol)
   Genes: QQR29307_1

15. Trichloroethanol:NAD+ oxidoreductase, EC 1.1.1.1
   H+ + NADH + Chloral hydrate => H2O + NAD + Trichloroethanol  (cytosol)
   Genes: QQR29307_1

16. alcophosphamide:NAD+ oxidoreductase, EC 1.1.1.1
   H+ + NADH + Aldophosphamide <=> NAD + Alcophosphamide  (cytosol)
   Genes: QQR29307_1

17. 2-phenyl-1,3-propanediol monocarbamate:NAD+ oxidoreductase, EC 1.1.1.1
   NAD + 2-Phenyl-1,3-propanediol monocarbamate <=> H+ + NADH + 3-Carbamoyl-2-phenylpropionaldehyde  (cytosol)
   Genes: QQR29307_1

18. 4-hydroxy-5-phenyltetrahydro-1,3-oxazin-2-one:NAD+ oxidoreductase, EC 1.1.1.1
   NAD + 4-Hydroxy-5-phenyltetrahydro-1,3-oxazin-2-one <=> H+ + NADH + 5-Phenyl-1,3-oxazinane-2,4-dione  (cytosol)
   Genes: QQR29307_1

19. trans-3-Chloro-2-propene-1-ol:NAD+ oxidoreductase, EC 1.1.1.1
   NAD + trans-3-Chloro-2-propene-1-ol <=> H+ + NADH + 3-Chloroallyl aldehyde  (cytosol)
   Genes: QQR29307_1

20. cis-3-Chloro-2-propene-1-ol:NAD+ oxidoreductase, EC 1.1.1.1
   NAD + cis-3-Chloro-2-propene-1-ol <=> H+ + NADH + cis-3-Chloroallyl aldehyde  (cytosol)
   Genes: QQR29307_1